# De Novo Triacylglycerol Biosynthesis TG(22:0/12:0/14:0) (SMP0026509, PW027384)

Organism: Homo sapiens
Category: Metabolite Pathway / Metabolic

## Summary
A triglyceride (TG, triacylglycerol, TAG, or triacylglyceride) is an ester derived from glycerol and three fatty acids. Triglycerides are the main constituents of body fat in humans and other animals, as well as vegetable fat. They are also present in the blood to enable the bidirectional transference of adipose fat and blood glucose from the liver, and are a major component of human skin oils. (Wikipedia) De novo biosynthesis of triglycerides is also known as the phosphatidic acid pathway, and it is mainly associated with the liver and adipose tissue. All membrane-localized enzymes are coloured dark green in the image. First, dihydroxyacetone phosphate (or glycerone phosphate) from glycolysis is used by the cytosolic enzyme glycerol-3-phosphate dehydrogenase [NAD(+)] to synthesize sn-glycerol 3-phosphate. Second, the mitochondrial outer membrane enzyme glycerol-3-phosphate acyltransferase esterifies an acyl-group to the sn-1 position of sn-glycerol 3-phosphate to form 1-acyl-sn-glycerol 3-phosphate (lysophosphatidic acid or LPA). The next three steps are localized to the endoplasmic reticulum membrane. The enzyme 1-acyl-sn-glycerol-3-phosphate acyltransferase converts LPA into phosphatidic acid (1,2-diacyl-sn-glycerol 3-phosphate) by esterifying an acyl-group to the sn-2 position of the glycerol backbone. Next, magnesium-dependent phosphatidate phosphatase catalyzes the conversion of phosphatidic acid into diacylglycerol. Last, the enzyme diacylglycerol O-acyltransferase synthesizes triacylglycerol from diacylglycerol and a fatty acyl-CoA.

## Reactions and transport
1. NADH + Dihydroxyacetone phosphate + Hydrogen Ion => NAD + Glycerol 3-phosphate; catalysed by Glycerol-3-phosphate dehydrogenase [NAD(+)], cytoplasmic (GPD1)
2. Docosanoyl-CoA + Glycerol 3-phosphate => Coenzyme A + LPA(22:0/0:0); catalysed by Glycerol-3-phosphate acyltransferase 1, mitochondrial (GPAM)
3. Lauroyl-CoA + LPA(22:0/0:0) => Coenzyme A + PA(22:0/12:0); catalysed by 1-acyl-sn-glycerol-3-phosphate acyltransferase alpha (AGPAT1)
4. Water + PA(22:0/12:0) => DG(22:0/12:0/0:0) + Phosphate; catalysed by Phosphatidate phosphatase LPIN1 (LPIN1)
5. DG(22:0/12:0/0:0) + Tetradecanoyl-CoA => Coenzyme A + TG(22:0/12:0/14:0); catalysed by Diacylglycerol O-acyltransferase 1 (DGAT1)

## Linked pathways
Glycolysis via Dihydroxyacetone phosphate

## Proteins
Glycerol-3-phosphate acyltransferase 1, mitochondrial (GPAM, Q9HCL2); Glycerol-3-phosphate dehydrogenase [NAD(+)], cytoplasmic (GPD1, P21695); 1-acyl-sn-glycerol-3-phosphate acyltransferase alpha (AGPAT1, Q99943); Diacylglycerol O-acyltransferase 1 (DGAT1, O75907); Phosphatidate phosphatase LPIN1 (LPIN1, Q14693)

## Metabolites
Coenzyme A; DG(22:0/12:0/0:0); Dihydroxyacetone phosphate; Docosanoyl-CoA; Glycerol 3-phosphate; Hydrogen Ion; LPA(22:0/0:0); Lauroyl-CoA; NAD; NADH; PA(22:0/12:0); Phosphate; TG(22:0/12:0/14:0); Tetradecanoyl-CoA; Water

## References
PMID 18238778, PMID 21873652, PMID 16214399, PMID 8944226, PMID 24549054, PMID 7772607, PMID 14702039, PMID 17974005